blankName (saracardoso/Metabolic_Models): Riboflavin metabolism
Organism: Homo sapiens
6 reactions and 13 genes.

- FAD + H2O -> AMP + FMN + 2 H+ in the cytosol. MAR06509 (EC 3.6.1.9, 3.6.1.18), encoded by ENPP3 or ENPP1. PMID 11579996, 11946484, 1315502, 5636362, 8881717, 9211338. Rhea 13890, 13889; KEGG R00160; MetaNetX MNXR99209. Closed in the default model.
- FMN + H2O -> Pi + riboflavin in the cytosol. MAR06507 (EC 3.1.3.2), encoded by ACP3 or ACP5 or ACP4 or ACP1 or PXYLP1 or ACP6 or ACP7. PMID 12623014, 14630025. Rhea 35588, 35587; KEGG R00548; MetaNetX MNXR95393. Closed in the default model.
- ATP + riboflavin -> ADP + FMN + H+ in the cytosol. MAR06506 (EC 2.7.1.26), encoded by RFK. PMID 12623014, 14630025. Rhea 14358, 14357; KEGG R00549; MetaNetX MNXR103429.
- ATP + FMN + H+ -> FAD + PPi in the cytosol. MAR06508 (EC 2.7.7.2), encoded by FLAD1 or LENEP. PMID 16643857, 2157358, 6298797. Rhea 17238, 17237; KEGG R00161; MetaNetX MNXR95501.
- FAD + H+ + NADH -> FADH2 + NAD+ in the cytosol. MAR06510 (EC 1.5.1.38), no gene assigned. PMID 10620517. KEGG R09748; MetaNetX MNXR99215. Closed in the default model.
- FAD + H+ + NADPH -> FADH2 + NADP+ in the cytosol. MAR06511 (EC 1.5.1.30), encoded by BLVRB. PMID 10620517. KEGG R09520; MetaNetX MNXR99216.